A KEGG organism pathway
Organism: Streptococcus suis 98HAH33 (serotype 2) (Prokaryotes > Bacteria > Bacilli > Streptococcus)
Genes are placed on KEGG's reference pathway by orthology. The organism may not use every step.
Only part of this genome's gene assignments is listed here.

## Reaction sequence 1
1. Pantothenate => D-4'-Phosphopantothenate. ATP + Pantothenate <=> ADP + D-4'-Phosphopantothenate (R03018, EC 2.7.1.33). Catalysed by type I pantothenate kinase: SSU98_1099.
2. D-4'-Phosphopantothenate => (R)-4'-Phosphopantothenoyl-L-cysteine. CTP + D-4'-Phosphopantothenate + L-Cysteine <=> CMP + Diphosphate + (R)-4'-Phosphopantothenoyl-L-cysteine (R04231, EC 6.3.2.5). Catalysed by phosphopantothenate---cysteine ligase (CTP): SSU98_0690.
3. (R)-4'-Phosphopantothenoyl-L-cysteine => Pantetheine 4'-phosphate. (R)-4'-Phosphopantothenoyl-L-cysteine <=> Pantetheine 4'-phosphate + CO2 (R03269, EC 4.1.1.36). Catalysed by phosphopantothenoylcysteine decarboxylase: SSU98_0689.
4. Pantetheine 4'-phosphate <=> Dephospho-CoA. ATP + Pantetheine 4'-phosphate <=> Diphosphate + Dephospho-CoA (R03035, EC 2.7.7.3). Catalysed by pantetheine-phosphate adenylyltransferase: SSU98_1689.
5. Dephospho-CoA => CoA. ATP + Dephospho-CoA <=> ADP + CoA (R00130, EC 2.7.1.24). Catalysed by dephospho-CoA kinase: SSU98_1408.

## Further reactions
- 2-Dehydropantoate <=> (R)-Pantoate. (R)-Pantoate + NADP+ <=> 2-Dehydropantoate + NADPH + H+ (R02472, EC 1.1.1.169). Catalysed by 2-dehydropantoate 2-reductase: SSU98_1340.
- L-Valine <=> 3-Methyl-2-oxobutanoic acid. L-Valine + 2-Oxoglutarate <=> 3-Methyl-2-oxobutanoic acid + L-Glutamate (R01214, EC 2.6.1.42). Catalysed by branched-chain amino acid aminotransferase: SSU98_0769.
- CoA + Apo-[acyl-carrier protein] => Acyl-carrier protein + Adenosine 3',5'-bisphosphate. CoA + Apo-[acyl-carrier protein] <=> Adenosine 3',5'-bisphosphate + Acyl-carrier protein (R01625, EC 2.7.8.7). Catalysed by holo-[acyl-carrier protein] synthase: SSU98_1817.
- Pyruvate => (S)-2-Acetolactate. (S)-2-Acetolactate + CO2 <=> 2 Pyruvate (R00226, EC 2.2.1.6). Catalysed by acetolactate synthase I/II/III large subunit: SSU98_1891; acetolactate synthase I/III small subunit: SSU98_1890.
- (S)-2-Acetolactate => (R)-2,3-Dihydroxy-3-methylbutanoate. (R)-2,3-Dihydroxy-3-methylbutanoate + NADP+ <=> (S)-2-Acetolactate + NADPH + H+ (R04439, EC 1.1.1.86). Catalysed by ketol-acid reductoisomerase: SSU98_1889.
- (R)-2,3-Dihydroxy-3-methylbutanoate => 3-Methyl-2-oxobutanoic acid. (R)-2,3-Dihydroxy-3-methylbutanoate <=> 3-Methyl-2-oxobutanoic acid + H2O (R04441, EC 4.2.1.9). Catalysed by dihydroxy-acid dehydratase: SSU98_1894.
- Pantetheine => Pantetheine 4'-phosphate. ATP + Pantetheine <=> ADP + Pantetheine 4'-phosphate (R02971, EC 2.7.1.33). Catalysed by type I pantothenate kinase: SSU98_1099.
- N-((R)-Pantothenoyl)-L-cysteine => (R)-4'-Phosphopantothenoyl-L-cysteine. ATP + N-((R)-Pantothenoyl)-L-cysteine <=> ADP + (R)-4'-Phosphopantothenoyl-L-cysteine (R04391, EC 2.7.1.33). Catalysed by type I pantothenate kinase: SSU98_1099.

Name of this pathway: Pantothenate and CoA biosynthesis - Streptococcus suis 98HAH33 (serotype 2)
KEGG pathway ssv00770
Class: Metabolism > Metabolism of cofactors and vitamins

## Modules complete in this genome
- Valine/isoleucine biosynthesis, pyruvate => valine / 2-oxobutanoate => isoleucine (M00019)
- Coenzyme A biosynthesis, pantothenate => CoA (M00120)
